Pantothenate and CoA biosynthesis in Lactobacillus crispatus
Subsystem of Lactobacillus crispatus strain UMNLC23 (Tjmoutinho/Lactobacillus), a genome-scale metabolic model of Lactobacillus crispatus. It holds 9 reactions and 4 genes.
The model file names no subsystems; reactions are grouped by the subsystem or pathway that their identifiers have in BiGG, VMH, KEGG or MetaCyc, so a group may be only a fragment of its pathway.

- ATP + PAN ⇌ ADP + H+ + 4-phosphopantothenate in the cytosol. ATP:pantothenate 4'-phosphotransferase (EC 2.7.1.33), encoded by 47770__SBML_DOTYSBML_DOT__peg_._196 or 47770__SBML_DOTYSBML_DOT__peg_._196.
- CTP + L-Cysteine + 4-phosphopantothenate → PPi + CMP + 2 H+ + (R)-4'-Phosphopantothenoyl-L-cysteine in the cytosol. (R)-4'-Phosphopantothenate:L-cysteine ligase (EC 6.3.2.5), encoded by 47770__SBML_DOTYSBML_DOT__peg_._1020.
- ATP + N-Pantothenoylcysteine ⇌ ADP + H+ + (R)-4'-Phosphopantothenoyl-L-cysteine in the cytosol. ATP:pantothenate 4'-phosphotransferase (EC 2.7.1.33), encoded by 47770__SBML_DOTYSBML_DOT__peg_._196.
- H+ + (R)-4'-Phosphopantothenoyl-L-cysteine → CO2 + Phosphopantetheine in the cytosol. N-[(R)-4'-Phosphopantothenoyl]-L-cysteine carboxy-lyase (EC 4.1.1.36), encoded by 47770__SBML_DOTYSBML_DOT__peg_._1020 and 47770__SBML_DOTYSBML_DOT__peg_._1020.
- ATP + Phosphopantetheine ⇌ PPi + Dephospho-CoA in the cytosol. ATP:pantetheine-4'-phosphate adenylyltransferase (EC 2.7.7.3), encoded by 47770__SBML_DOTYSBML_DOT__peg_._434.
- ATP + Dephospho-CoA → ADP + CoA + H+ in the cytosol. ATP:dephospho-CoA 3'-phosphotransferase (EC 2.7.1.24), encoded by 47770__SBML_DOTYSBML_DOT__peg_._1959.
- ATP + Pantetheine ⇌ ADP + H+ + Phosphopantetheine in the cytosol. ATP:pantothenate 4'-phosphotransferase (EC 2.7.1.33, 2.7.1.34), encoded by 47770__SBML_DOTYSBML_DOT__peg_._196.
- 2 H+ + Phosphopantetheine + apo-ACP → H2O + ACP in the cytosol. [Acyl-carrier-protein] 4'-pantetheine-phosphohydrolase (EC 3.1.4.14), no gene assigned.
- ATP + L-Cysteine + 4-phosphopantothenate → PPi + AMP + 2 H+ + (R)-4'-Phosphopantothenoyl-L-cysteine in the cytosol. (R)-4'-Phosphopantothenate:L-cysteine ligase (EC 6.3.2.5, 6.3.2.51), encoded by 47770__SBML_DOTYSBML_DOT__peg_._1020.

Genes: 47770__SBML_DOTYSBML_DOT__peg_._1020, 47770__SBML_DOTYSBML_DOT__peg_._1959, 47770__SBML_DOTYSBML_DOT__peg_._434, 47770__SBML_DOTYSBML_DOT__peg_._196